Pyruvate metabolism in Gemmatimonas aurantiaca (strain T-27 / DSM 14586 / JCM 11422 / NBRC 100505)
Subsystem of Path2Models BMID000000140694, a genome-scale metabolic model of Gemmatimonas aurantiaca (strain T-27 / DSM 14586 / JCM 11422 / NBRC 100505). It holds 34 reactions and 50 genes.
The model assigns no subsystems; reactions are grouped by the KEGG pathway of their KEGG reaction, so a group may be only a fragment of its pathway. Arrows are two-way because the pipeline did not curate directions.

1. Acetyl-CoA:acetyl-CoA C-acetyltransferase (MNXR341_i), EC 2.3.1.16, 2.3.1.9
   CoA + acetoacetyl-CoA(4-) <=> 2 acetyl-CoA(4-)  (intracellular)
   Genes: GAU_1289 or GAU_3244

2. acetyl-CoA:enzyme N6-(dihydrolipoyl)lysine S-acetyltransferase (MNXR15075_i), EC 2.3.1.12
   dihydrolipoylprotein + acetyl-CoA(4-) <=> CoA + [Dihydrolipoyllysine-residue acetyltransferase] S-acetyldihydrolipoyllysine  (intracellular)
   Genes: GAU_0748 or GAU_0476 or GAU_0745 or GAU_0749 or GAU_0750

3. R03270 (MNXR59470_i), EC 1.2.4.1
   H(+) + [Dihydrolipoyllysine-residue acetyltransferase] S-acetyldihydrolipoyllysine + Thiamine diphosphate <=> 2-Hydroxyethyl-ThPP + Enzyme N6-(lipoyl)lysine  (intracellular)
   Genes: GAU_0749 or GAU_0750 or GAU_0476 or GAU_0745 or GAU_0748

4. pyruvate:thiamin diphosphate acetaldehydetransferase (decarboxylating) (MNXR59103_i), EC 1.2.4.1, 2.2.1.6, 4.1.1.1
   H(+) + H(+) + pyruvate + Thiamine diphosphate <=> CO(2) + 2-Hydroxyethyl-ThPP  (intracellular)
   Genes: GAU_0749 or GAU_0750 or GAU_0476 or GAU_0745 or GAU_0748 or MetaCyc_GI3W_757_MONOMER or MetaCyc_GI3W_758_MONOMER

5. ATP:oxaloacetate carboxy-lyase (transphosphorylating;phosphoenolpyruvate-forming) (MNXR4383_i), EC 4.1.1.49
   CO(2) + ADP + phosphoenolpyruvate <=> ATP + oxaloacetate  (intracellular)
   Genes: GAU_2166 or GAU_3748 or MetaCyc_GI3W_2214_MONOMER

6. (S)-malate:NAD+ oxidoreductase (MNXR3464_i), EC 1.1.1.299, 1.1.1.37, 1.1.1.38
   H(+) + NADH(2-) + oxaloacetate <=> NAD(+) + (S)-malate  (intracellular)
   Genes: GAU_1670 or MetaCyc_GI3W_1699_MONOMER

7. (S)-malate hydro-lyase (fumarate-forming) (MNXR2338_i), EC 4.2.1.2
   H2O + fumarate(2-) <=> (S)-malate  (intracellular)
   Genes: GAU_3281 or MetaCyc_GI3W_3334_MONOMER

8. (S)-Malate:NADP+ oxidoreductase(oxaloacetate-decarboxylating) (MNXR3471_i), EC 1.1.1.38, 1.1.1.39, 1.1.1.40, 4.1.1.3
   CO(2) + pyruvate + NADPH <=> NADP(+) + (S)-malate  (intracellular)
   Genes: GAU_2389 or MetaCyc_GI3W_2440_MONOMER

9. (S)-malate:NAD+ oxidoreductase (decarboxylating) (MNXR3470_i), EC 1.1.1.38, 1.1.1.39, 1.1.1.40, 4.1.1.3
   NAD(+) + (S)-malate <=> NADH(2-) + CO(2) + pyruvate  (intracellular)
   Genes: GAU_2389 or MetaCyc_GI3W_2440_MONOMER

10. phosphate:oxaloacetate carboxy-lyase (adding phosphate;phosphoenolpyruvate-forming) (MNXR4381_i), EC 4.1.1.31
   H(+) + oxaloacetate + phosphate <=> CO(2) + H2O + phosphoenolpyruvate  (intracellular)
   Genes: GAU_3748 or GAU_2166

11. pyruvate:ferredoxin 2-oxidoreductase (CoA-acetylating) (MNXR56605_i), EC 1.2.7.-, 1.2.7.1
   H(+) + CO(2) + reduced ferredoxin + acetyl-CoA(4-) <=> CoA + oxidized ferredoxin + pyruvate  (intracellular)
   Genes: GAU_0476 or GAU_0745 or GAU_0748 or GAU_0749 or GAU_0750

12. ATP:pyruvate 2-O-phosphotransferase (MNXR4545_i), EC 2.7.1.40
   pyruvate + ATP <=> H(+) + ADP + phosphoenolpyruvate  (intracellular)
   Genes: GAU_1104 or GAU_1643 or MetaCyc_GI3W_1116_MONOMER

13. NTP:pyruvate O2-phosphotransferase (MNXR15015_i), EC 2.7.1.40
   pyruvate + ribonucleoside triphosphate <=> ribonucleoside diphosphate + phosphoenolpyruvate  (intracellular)
   Genes: GAU_1104

14. GTP:oxaloacetate carboxy-lyase (adding GTP;phosphoenolpyruvate-forming) (MNXR55831_i), EC 4.1.1.32
   H(+) + oxaloacetate + GTP <=> CO(2) + GDP(2-) + phosphoenolpyruvate  (intracellular)
   Genes: GAU_2166 or GAU_3748

15. ITP:oxaloacetate carboxy-lyase (adding ITP; phosphoenolpyruvate-forming) (MNXR57656_i), EC 4.1.1.32, 4.1.1.49
   H(+) + CO(2) + phosphoenolpyruvate + IDP <=> ITP(3-) + oxaloacetate  (intracellular)
   Genes: GAU_2166 or GAU_3748

16. (S)-malate:NADP+ oxidoreductase (MNXR3468_i), EC 1.1.1.299, 1.1.1.82
   H(+) + oxaloacetate + NADPH <=> NADP(+) + (S)-malate  (intracellular)
   Genes: GAU_1670 or MetaCyc_GI3W_2440_MONOMER

17. acetyl-CoA:glyoxylate C-acetyltransferase (thioester-hydrolysing, carboxymethyl-forming) (MNXR3388_i), EC 2.3.3.9, 4.1.3.2
   H2O + acetyl-CoA(4-) + glyoxylate <=> H(+) + CoA + (S)-malate  (intracellular)

18. Acetaldehyde:NADP+ oxidoreductase (MNXR658_i), EC 1.2.1.3, 1.2.1.4, 1.2.1.5
   H2O + NADP(+) + acetaldehyde <=> 2 H(+) + acetate + NADPH  (intracellular)
   Genes: GAU_1168 or GAU_2061 or GAU_3007 or GAU_3382

19. Acetaldehyde:NAD+ oxidoreductase (MNXR657_i), EC 1.17.1.4, 1.2.1.18, 1.2.1.19, 1.2.1.21, 1.2.1.22, 1.2.1.24, 1.2.1.28, 1.2.1.3, 1.2.1.31, 1.2.1.32, 1.2.1.36, 1.2.1.39, 1.2.1.41, 1.2.1.46, 1.2.1.47, 1.2.1.48, 1.2.1.5, 1.2.1.69, 1.2.1.8, 1.5.1.12
   H2O + acetaldehyde + NAD(+) <=> 2 H(+) + NADH(2-) + acetate  (intracellular)
   Genes: GAU_1168 or GAU_2061 or GAU_3007 or GAU_3382 or MetaCyc_GI3W_1074_MONOMER or MetaCyc_GI3W_1181_MONOMER or MetaCyc_GI3W_2099_MONOMER or MetaCyc_GI3W_3435_MONOMER

20. ATP:acetate phosphotransferase (MNXR390_i), EC 2.7.2.1, 2.7.2.15
   acetyl phosphate(2-) + ADP <=> acetate + ATP  (intracellular)
   Genes: GAU_2221 or MetaCyc_GI3W_2270_MONOMER

21. ATP:acetate adenylyltransferase (MNXR56306_i), EC 6.2.1.1
   H(+) + acetate + ATP <=> diphosphate(3-) + acetyl AMP  (intracellular)
   Genes: GAU_2600

22. acetyl adenylate:CoA acetyltransferase (MNXR56276_i), EC 6.2.1.1
   H(+) + AMP + acetyl-CoA(4-) <=> CoA + acetyl AMP  (intracellular)
   Genes: GAU_2600

23. diphosphate:acetate phosphotransferase (MNXR8294_i), EC 2.7.2.12
   acetyl phosphate(2-) + phosphate <=> diphosphate(3-) + acetate  (intracellular)
   Genes: GAU_2221

24. Acetate:CoA ligase (ADP-forming) (MNXR9724_i), EC 6.2.1.13
   CoA + acetate + ATP <=> acetyl-CoA(4-) + ADP + phosphate  (intracellular)
   Genes: GAU_2600

25. acetyl-CoA:phosphate acetyltransferase (MNXR4502_i), EC 2.3.1.8
   CoA + acetyl phosphate(2-) <=> acetyl-CoA(4-) + phosphate  (intracellular)
   Genes: GAU_1886 or MetaCyc_GI3W_1920_MONOMER

26. Acetyl-CoA:carbon-dioxide ligase (ADP-forming) (MNXR358_i), EC 6.4.1.2
   H(+) + malonyl-CoA(5-) + ADP + phosphate <=> acetyl-CoA(4-) + ATP + bicarbonate  (intracellular)
   Genes: GAU_0736 or GAU_1756 or GAU_1923 or GAU_1925

27. Acetyl-CoA:formate C-acetyltransferase (MNXR4175_i), EC 1.97.1.4, 2.3.1.54
   CoA + pyruvate <=> acetyl-CoA(4-) + formate  (intracellular)
   Genes: GAU_0476 or GAU_0745 or GAU_0748 or GAU_0749 or GAU_0750

28. acetaldehyde:NAD+ oxidoreductase (CoA-acetylating) (MNXR353_i), EC 1.2.1.10
   H(+) + NADH(2-) + acetyl-CoA(4-) <=> CoA + acetaldehyde + NAD(+)  (intracellular)
   Genes: MetaCyc_GI3W_1074_MONOMER or MetaCyc_GI3W_1181_MONOMER or MetaCyc_GI3W_2099_MONOMER or MetaCyc_GI3W_3435_MONOMER

29. enzyme N6-(dihydrolipoyl)lysine:NAD+ oxidoreductase (MNXR60456_i), EC 1.8.1.4
   H(+) + NADH(2-) + Enzyme N6-(lipoyl)lysine <=> dihydrolipoylprotein + NAD(+)  (intracellular)
   Genes: GAU_0476 or GAU_0745 or GAU_0390 or GAU_0480 or GAU_1993 or GAU_2381 or GAU_2382 or GAU_1056 or GAU_2797 or GAU_0748 or GAU_0749 or GAU_0750

30. (R)-Lactate:NAD+ oxidoreductase (MNXR3212_i), EC 1.1.1.28
   H(+) + NADH(2-) + pyruvate <=> (R)-lactate + NAD(+)  (intracellular)
   Genes: MetaCyc_GI3W_3847_MONOMER

31. (R)-S-Lactoylglutathione hydrolase (MNXR2772_i), EC 3.1.2.6
   H(+) + (R)-lactate + glutathione <=> (R)-S-lactoylglutathionate(1-) + H2O  (intracellular)
   Genes: GAU_2550

32. (S)-Lactate:NAD+ oxidoreductase (MNXR3215_i), EC 1.1.1.27
   H(+) + NADH(2-) + pyruvate <=> (S)-lactate + NAD(+)  (intracellular)
   Genes: MetaCyc_GI3W_1699_MONOMER

33. ATP:pyruvate,water phosphotransferase (MNXR4414_i), EC 2.7.9.2
   H2O + pyruvate + ATP <=> 2 H(+) + AMP + phosphoenolpyruvate + phosphate  (intracellular)
   Genes: GAU_1104

34. Succinate:ubiquinone oxidoreductase (MNXR35686_i), EC 1.3.5.1
   succinate(2-) + Ubiquinone <=> Ubiquinol + fumarate(2-)  (intracellular)
   Genes: GAU_1667 or GAU_1668 or GAU_1669

Genes: GAU_1168, GAU_2061, GAU_3007, GAU_3382, MetaCyc_GI3W_1074_MONOMER, MetaCyc_GI3W_1181_MONOMER, MetaCyc_GI3W_2099_MONOMER, MetaCyc_GI3W_3435_MONOMER, GAU_0749, GAU_0750, GAU_0476, GAU_0745, GAU_0748, MetaCyc_GI3W_757_MONOMER, MetaCyc_GI3W_758_MONOMER, GAU_1104, GAU_1643, MetaCyc_GI3W_1116_MONOMER, GAU_0390, GAU_0480, GAU_1993, GAU_2381, GAU_2382, GAU_1056, GAU_2797, GAU_2166, GAU_3748, MetaCyc_GI3W_2214_MONOMER, GAU_3281, MetaCyc_GI3W_3334_MONOMER, GAU_1670, MetaCyc_GI3W_1699_MONOMER, GAU_1289, GAU_3244, GAU_1886, MetaCyc_GI3W_1920_MONOMER, GAU_2221, MetaCyc_GI3W_2270_MONOMER, GAU_2550, GAU_2389, MetaCyc_GI3W_2440_MONOMER, GAU_2600, GAU_0736, GAU_1756, GAU_1923, GAU_1925, GAU_1667, GAU_1668, GAU_1669, MetaCyc_GI3W_3847_MONOMER